model (SysBioChalmers/EnzymeConstrained_humanModels): Starch and sucrose metabolism
Organism: Homo sapiens
41 reactions and 28 genes.

1. HMR_4122, EC 1.1.1.22
   H2O + 2 NAD+ + UDP-glucose → 3 H+ + 2 NADH + UDP-glucuronate  (cytosol)
   Genes: UGDH
   Evidence: PMID 9737970, 9850599

2. HMR_4837, EC 3.2.1.28
   H2O + trehalose → 2 glucose  (extracellular)
   Genes: TREH or PGGHG
   Evidence: PMID 5125320, 8222277, 8773341, 9427547

3. HMR_9727, EC 2.4.1.11
   UDP-glucose → UDP + glycogen  (cytosol)
   Genes: GYS1 or GYS2 or PPP1R3C or PPP1R3B

4. HMR_8568, EC 3.2.1.1
   H2O + maltodecaose → fructose + maltononaose  (cytosol)
   Genes: LYZL1 or AMY2B or AMY2A

5. Alpha-Amylase, EC 3.2.1.1
   2 H2O + maltononaose → 2 fructose + maltoheptaose  (cytosol)
   Genes: LYZL1 or AMY2B or AMY2A

6. Alpha-Amylase, EC 3.2.1.1
   H2O + maltoheptaose → fructose + maltohexaose  (cytosol)
   Genes: LYZL1 or AMY2B or AMY2A

7. Alpha-Amylase, EC 3.2.1.1
   H2O + maltohexaose → fructose + maltopentaose  (cytosol)
   Genes: LYZL1 or AMY2B or AMY2A

8. Alpha-Amylase, EC 3.2.1.1
   H2O + maltopentaose → fructose + maltotetraose  (cytosol)
   Genes: LYZL1 or AMY2B or AMY2A

9. Alpha-Amylase, EC 3.2.1.1
   H2O + maltotetraose → fructose + maltotriose  (cytosol)
   Genes: LYZL1 or AMY2B or AMY2A

10. HMR_8591, EC 3.2.1.20
   H2O + maltotriose → glucose + maltose  (cytosol)
   Genes: GANC or MGAM

11. Alpha-Amylase, EC 3.2.1.1
   H2O + maltose → 2 fructose  (cytosol)
   Genes: LYZL1 or AMY2B or AMY2A

12. HMR_8587, EC 3.2.1.20
   H2O + maltose → 2 glucose  (cytosol)
   Genes: GANC or MGAM

13. Alpha-Amylase, EC 3.2.1.1
   H2O + maltotriose → fructose + maltose  (cytosol)
   Genes: LYZL1 or AMY2B or AMY2A

14. HMR_8569, EC 3.2.1.1
   H2O + maltodecaose → glucose + maltononaose  (extracellular)
   Genes: LYZL1 or AMY2B or AMY2A

15. Alpha-Amylase, EC 3.2.1.1
   2 H2O + maltononaose → 2 glucose + maltoheptaose  (extracellular)
   Genes: LYZL1 or AMY2B or AMY2A

16. Alpha-Amylase, EC 3.2.1.1
   H2O + maltoheptaose → glucose + maltohexaose  (extracellular)
   Genes: LYZL1 or AMY2B or AMY2A

17. Alpha-Amylase, EC 3.2.1.1
   H2O + maltohexaose → glucose + maltopentaose  (extracellular)
   Genes: LYZL1 or AMY2B or AMY2A

18. Alpha-Amylase, EC 3.2.1.1
   H2O + maltopentaose → glucose + maltotetraose  (extracellular)
   Genes: LYZL1 or AMY2B or AMY2A

19. Alpha-Amylase, EC 3.2.1.1
   H2O + maltotetraose → glucose + maltotriose  (extracellular)
   Genes: LYZL1 or AMY2B or AMY2A

20. HMR_8581, EC 3.2.1.1
   H2O + maltotriose → glucose + maltose  (extracellular)
   Genes: LYZL1 or AMY2B or AMY2A

21. HMR_3989, EC 3.2.1.20
   H2O + maltose → 2 glucose  (extracellular)
   Genes: CAPN3 or GAA or GANC or MGAM
   Evidence: PMID 1885588, 2141837, 3128290, 6362728, 7358666

22. HMR_8592, EC 3.2.1.20
   H2O + maltotriose → glucose + maltose  (lysosome)
   Genes: GAA

23. HMR_8589, EC 3.2.1.20
   H2O + maltose → 2 glucose  (lysosome)
   Genes: GAA

24. HMR_8583, EC 3.2.1.3
   8 H2O + starch structure 1 → 8 glucose + starch structure 2  (extracellular)
   Genes: MGAM

25. HMR_8584, EC 3.2.1.10
   H2O + starch structure 2 → glucose + maltose  (extracellular)
   Genes: SI

26. Alpha-Amylase, Extracellular (Glygn2 -> Glygn4), EC 3.2.1.1
   8 H2O + glycogenin G4G7 → 8 glucose + Glycogen, Structure 4 (Glycogenin-1,6-{2[1,4-Glc], [1,4-Glc]})  (extracellular)
   Genes: SLC7A9 or SLC3A1 or SLC3A2 or AMY2B or AMY2A

27. Oligo-1, 6-Glucosidase (Glygn4 -> Glygn5), Extracellular, EC 3.2.1.10
   H2O + Glycogen, Structure 4 (Glycogenin-1,6-{2[1,4-Glc], [1,4-Glc]}) → glucose + Glycogen, Structure 5 (Glycogenin-2[1,4-Glc])  (extracellular)
   Genes: SI

28. Glucoamylase, Extracellular (Glygn5 -> Malt), EC 3.2.1.3
   H2O + Glycogen, Structure 5 (Glycogenin-2[1,4-Glc]) → maltose + Tyr-194 Of Apo-Glycogenin Protein (Primer For Glycogen Synthesis)  (extracellular)
   Genes: MGAM
   Evidence: PMID 3143729

29. Alpha, Alpha-Trehalase, EC 3.2.1.28
   H2O + trehalose → 2 glucose  (cytosol)
   Genes: TREH or PGGHG

30. UDPglucose Pyrophosphohydrolase, EC 3.6.1.45
   H2O + UDP-glucose → 2 H+ + UMP + glucose-1-phosphate  (extracellular)
   Genes: ENPP3 or ENPP1
   Evidence: PMID 11579996, 11946484, 12429023, 12846830, 1315502, 2822037, 2848456, 3001038, 4403504, 7532398, 7860751, 8001561

31. HMR_5395, EC 2.4.1.186
   glycogenin + 8 UDP-glucose → glycogenin G8 + 8 UDP  (cytosol)
   Genes: GYG2 or GYG1
   Evidence: PMID 12133002, 4475632, 5810070

32. HMR_5396, EC 2.4.1.11
   glycogenin G8 + 3 UDP-glucose → glycogenin G11 + 3 UDP  (cytosol)
   Genes: GYG2 or GYS1 or GYS2 or GYG1
   Evidence: PMID 12133002, 4475632, 5810070

33. HMR_5397, EC 2.4.1.18
   glycogenin G11 → glycogenin G4G7  (cytosol)
   Genes: GBE1
   Evidence: PMID 12133002, 4475632, 5810070

34. HMR_5398, EC 2.4.1.1
   glycogenin G4G7 + 3 Pi → 3 glucose-1-phosphate + glycogenin G4G4  (cytosol)
   Genes: PYGM or PYGL or PYGB
   Evidence: PMID 12133002, 4475632, 5810070

35. 3-Phospho-D-Glyceroyl-Phosphate:Alpha-D-Glucose-1-Phosphate 6-Phosphotransferase, EC 2.7.1.106
   1,3-bisphospho-D-glycerate + glucose-1-phosphate → 3-phospho-D-glycerate + glucose-1,6-bisphosphate  (cytosol)
   Genes: PGM2L1

36. HMR_5399, EC 2.4.1.25
   glycogenin G4G4 → glycogenin G7G1  (cytosol)
   Genes: AGL
   Evidence: PMID 12133002, 4475632, 5810070

37. HMR_5400, EC 3.2.1.33
   glycogenin G7G1 + H2O → glucose + glycogenin G7  (cytosol)
   Genes: AGL
   Evidence: PMID 12133002, 4475632, 5810070

38. HMR_5401, EC 2.4.1.1
   glycogenin G7 + 7 Pi → 7 glucose-1-phosphate + glycogenin  (cytosol)
   Genes: PYGM or PYGL or PYGB
   Evidence: PMID 12133002, 4475632, 5810070

39. Glycogen Phosphorylase (Amyls -> Glc-D), EC 2.4.1.1
   glycogenin G7 + 7 H2O → 7 glucose + Tyr-194 Of Apo-Glycogenin Protein (Primer For Glycogen Synthesis)  (cytosol)
   Genes: PYGM or PYGL or PYGB
   Evidence: PMID 3346228

40. Glycogenin Self-Glucosylation
   8 UDP-glucose + Tyr-194 Of Apo-Glycogenin Protein (Primer For Glycogen Synthesis) → glycogenin + 8 H+ + 8 UDP  (cytosol)
   Genes: GYG2 or GYS1 or GYS2 or GYG1
   Evidence: PMID 15238248, 8602861, 9857012

41. Glycogen Debranching Enzyme, EC 3.2.1.33
   glycogenin G4G4 + H2O → glucose + glycogenin G7  (cytosol)
   Genes: AGL
   Evidence: PMID 1374391